Pathway: Citrate cycle (TCA cycle) - Undibacterium sp. YM2
KEGG pathway uny00020
Organism: Undibacterium sp. YM2 (Prokaryotes > Bacteria > Betaproteobacteria > Undibacterium)
Genes are placed on KEGG's reference pathway by orthology. The organism may not use every step.
Only part of this genome's gene assignments is listed here.
Class: Metabolism > Carbohydrate metabolism

The citrate cycle (TCA cycle, Krebs cycle) is an important aerobic pathway for the final steps of the oxidation of carbohydrates and fatty acids. The cycle starts with acetyl-CoA, the activated form of acetate, derived from glycolysis and pyruvate oxidation for carbohydrates and from beta oxidation of fatty acids. The two-carbon acetyl group in acetyl-CoA is transferred to the four-carbon compound of oxaloacetate to form the six-carbon compound of citrate. In a series of reactions two carbons in citrate are oxidized to CO2 and the reaction pathway supplies NADH for use in the oxidative phosphorylation and other metabolic processes. The pathway also supplies important precursor metabolites including 2-oxoglutarate. At the end of the cycle the remaining four-carbon part is transformed back to oxaloacetate. According to the genome sequence data, many organisms seem to lack genes for the full cycle, but contain genes for specific segments.

## Citrate cycle (TCA cycle, Krebs cycle) (module M00009, complete in this genome)
(1) Acetyl-CoA + Oxaloacetate <=> Citrate. Citrate + CoA <=> Acetyl-CoA + H2O + Oxaloacetate (R00351, EC 2.3.3.1, 2.3.3.5). Catalysed by citrate synthase: UNDYM_5130; 2-methylcitrate synthase: UNDYM_3257.
(2) Citrate <=> Isocitrate. Citrate <=> cis-Aconitate + H2O (R01325, EC 4.2.1.3). Catalysed by aconitate hydratase A / 2-methylisocitrate dehydratase: acnA (UNDYM_2805). Then: Isocitrate <=> cis-Aconitate + H2O (R01900, EC 4.2.1.3). Catalysed by aconitate hydratase A / 2-methylisocitrate dehydratase: acnA. Alternatively: Citrate <=> Isocitrate (R01324, EC 4.2.1.3). Catalysed by aconitate hydratase A / 2-methylisocitrate dehydratase: acnA.
(3) Isocitrate => 2-Oxoglutarate. Isocitrate + NADP+ <=> Oxalosuccinate + NADPH + H+ (R01899, EC 1.1.1.42). Catalysed by isocitrate dehydrogenase: icd (UNDYM_1808). Then: Oxalosuccinate <=> 2-Oxoglutarate + CO2 (R00268, EC 1.1.1.42). Catalysed by isocitrate dehydrogenase: icd. Alternatively: Isocitrate + NADP+ <=> 2-Oxoglutarate + CO2 + NADPH + H+ (R00267, EC 1.1.1.42). Catalysed by isocitrate dehydrogenase: icd.
(4) 2-Oxoglutarate + Enzyme N6-(lipoyl)lysine => [Dihydrolipoyllysine-residue succinyltransferase] S-succinyldihydrolipoyllysine. 2-Oxoglutarate + Thiamin diphosphate <=> 3-Carboxy-1-hydroxypropyl-ThPP + CO2 (R00621, EC 1.2.4.2). Catalysed by 2-oxoglutarate dehydrogenase E1 component: sucA (UNDYM_2794). Then: 3-Carboxy-1-hydroxypropyl-ThPP + Enzyme N6-(lipoyl)lysine <=> [Dihydrolipoyllysine-residue succinyltransferase] S-succinyldihydrolipoyllysine + Thiamin diphosphate (R03316, EC 1.2.4.2). Catalysed by 2-oxoglutarate dehydrogenase E1 component: sucA. Alternatively: 2-Oxoglutarate + Enzyme N6-(lipoyl)lysine <=> [Dihydrolipoyllysine-residue succinyltransferase] S-succinyldihydrolipoyllysine + CO2 (R01700, EC 1.2.4.2). Catalysed by 2-oxoglutarate dehydrogenase E1 component: sucA.
(5) [Dihydrolipoyllysine-residue succinyltransferase] S-succinyldihydrolipoyllysine <=> Succinyl-CoA + Enzyme N6-(dihydrolipoyl)lysine. Succinyl-CoA + Enzyme N6-(dihydrolipoyl)lysine <=> CoA + [Dihydrolipoyllysine-residue succinyltransferase] S-succinyldihydrolipoyllysine (R02570, EC 2.3.1.61). Catalysed by 2-oxoglutarate dehydrogenase E2 component (dihydrolipoamide succinyltransferase): sucB (UNDYM_2793).
(6) Enzyme N6-(dihydrolipoyl)lysine <=> Enzyme N6-(lipoyl)lysine. Enzyme N6-(dihydrolipoyl)lysine + NAD+ <=> Enzyme N6-(lipoyl)lysine + NADH + H+ (R07618, EC 1.8.1.4). Catalysed by dihydrolipoyl dehydrogenase: lpdA (UNDYM_1312), odhL (UNDYM_2791).
(7) Succinyl-CoA <=> Succinate. ATP + Succinate + CoA <=> ADP + Orthophosphate + Succinyl-CoA (R00405, EC 6.2.1.5). Catalysed by succinyl-CoA synthetase alpha subunit: sucD (UNDYM_0598); succinyl-CoA synthetase beta subunit: sucC (UNDYM_0597).
(8) Succinate <=> Fumarate. Quinone + Succinate <=> Hydroquinone + Fumarate (R02164, EC 1.3.5.1). Catalysed by succinate dehydrogenase flavoprotein subunit: sdhA (UNDYM_2798); succinate dehydrogenase iron-sulfur subunit: sdhB (UNDYM_2797); succinate dehydrogenase cytochrome b subunit: sdhC (UNDYM_2800); succinate dehydrogenase membrane anchor subunit: sdhD (UNDYM_2799).
(9) Fumarate <=> (S)-Malate. (S)-Malate <=> Fumarate + H2O (R01082, EC 4.2.1.2). Catalysed by fumarate hydratase, class II: fumC (UNDYM_4392).
(10) (S)-Malate <=> Oxaloacetate. (S)-Malate + NAD+ <=> Oxaloacetate + NADH + H+ (R00342, EC 1.1.1.37). Catalysed by malate dehydrogenase: mdH (UNDYM_2802).

## Pyruvate oxidation, pyruvate => acetyl-CoA (module M00307, complete in this genome)
(1) Pyruvate + Thiamin diphosphate => 2-(alpha-Hydroxyethyl)thiamine diphosphate. Pyruvate + Thiamin diphosphate <=> 2-(alpha-Hydroxyethyl)thiamine diphosphate + CO2 (R00014, EC 1.2.4.1). Catalysed by pyruvate dehydrogenase E1 component: aceE (UNDYM_1310).
(2) 2-(alpha-Hydroxyethyl)thiamine diphosphate + Enzyme N6-(lipoyl)lysine <=> [Dihydrolipoyllysine-residue acetyltransferase] S-acetyldihydrolipoyllysine + Thiamin diphosphate (R03270, EC 1.2.4.1). Catalysed by pyruvate dehydrogenase E1 component: aceE.
(3) [Dihydrolipoyllysine-residue acetyltransferase] S-acetyldihydrolipoyllysine <=> Acetyl-CoA + Enzyme N6-(dihydrolipoyl)lysine. Acetyl-CoA + Enzyme N6-(dihydrolipoyl)lysine <=> CoA + [Dihydrolipoyllysine-residue acetyltransferase] S-acetyldihydrolipoyllysine (R02569, EC 2.3.1.12). Catalysed by pyruvate dehydrogenase E2 component (dihydrolipoyllysine-residue acetyltransferase): UNDYM_1311.
Alternative to steps 1-3: Pyruvate => Acetyl-CoA. Pyruvate + CoA + NAD+ <=> Acetyl-CoA + CO2 + NADH + H+ (R00209, EC 1.2.1.104). Catalysed by pyruvate dehydrogenase E1 component: aceE; dihydrolipoyl dehydrogenase: lpdA, odhL; pyruvate dehydrogenase E2 component (dihydrolipoyllysine-residue acetyltransferase): UNDYM_1311.
(4) Enzyme N6-(dihydrolipoyl)lysine <=> Enzyme N6-(lipoyl)lysine. Reaction R07618 (lpdA, odhL), as in step 6 of module M00009.

## Further reactions
Oxaloacetate => Phosphoenolpyruvate. GTP + Oxaloacetate <=> GDP + Phosphoenolpyruvate + CO2 (R00431, EC 4.1.1.32). Catalysed by phosphoenolpyruvate carboxykinase (GTP): pckG (UNDYM_5584).
Oxaloacetate => Phosphoenolpyruvate. ITP + Oxaloacetate <=> IDP + Phosphoenolpyruvate + CO2 (R00726, EC 4.1.1.32). Catalysed by phosphoenolpyruvate carboxykinase (GTP): pckG.

## Modules complete in this genome
Citrate cycle, first carbon oxidation, oxaloacetate => 2-oxoglutarate (M00010)
Citrate cycle, second carbon oxidation, 2-oxoglutarate => oxaloacetate (M00011)
Gluconeogenesis, oxaloacetate => fructose-6P (M00003)
Citrate cycle (TCA cycle, Krebs cycle) (M00009)
Pyruvate oxidation, pyruvate => acetyl-CoA (M00307)
Methylcitrate cycle (M00982)
